Path2Models BMID000000140773: Nitrogen metabolism
Organism: Rickettsia rhipicephali (strain 3-7-female6-CWPP)
5 reactions and 3 genes.
The model assigns no subsystems; reactions are grouped by the KEGG pathway of their KEGG reaction, so a group may be only a fragment of its pathway. Arrows are two-way because the pipeline did not curate directions.

- H(+) + L-glutamine zwitterion + ADP + phosphate <-> NH4(+) + ATP + L-glutamate in the intracellular. L-Glutamate:ammonia ligase (ADP-forming) (EC 6.3.1.2), encoded by MCC_04315.
- H2O + NAD(+) + L-glutamate <-> H(+) + NADH(2-) + NH4(+) + 2-oxoglutarate in the intracellular. L-glutamate:NAD+ oxidoreductase (deaminating) (EC 1.4.1.2, 1.4.1.3, 1.4.1.4), encoded by MCC_07270 or MCC_01210.
- H(+) + NADH(2-) + 2-oxoglutarate + L-glutamine zwitterion <-> NAD(+) + 2 L-glutamate in the intracellular. L-glutamate:NAD+ oxidoreductase (transaminating) (EC 1.4.1.14), encoded by MCC_01210 or MCC_07270.
- H(+) + 2-oxoglutarate + L-glutamine zwitterion + NADPH <-> NADP(+) + 2 L-glutamate in the intracellular. L-Glutamate:NADP+ oxidoreductase (transaminating) (EC 1.4.1.13), encoded by MCC_01210 or MCC_07270.
- H2O + NADP(+) + L-glutamate <-> H(+) + NH4(+) + 2-oxoglutarate + NADPH in the intracellular. L-Glutamate:NADP+ oxidoreductase (deaminating) (EC 1.4.1.13, 1.4.1.2, 1.4.1.3, 1.4.1.4), encoded by MCC_01210 or MCC_07270.

Genes: MCC_07270, MCC_01210, MCC_04315